NAD metabolism in Streptococcus pneumoniae 459 5
Subsystem of AGORA2 Streptococcus pneumoniae 459 5, a genome-scale metabolic model of Streptococcus pneumoniae 459 5, version 2.01. It holds 11 reactions and 9 genes.

1. NAD Kinase, EC 2.7.1.23
   ATP + NAD+ → ADP + H+ + NADP+  (cytosol)
   Genes: CGSSP4595_RS08080
   Rhea 18632; KEGG R00104; MetaNetX MNXR101882

2. NAD kinase (dTTP), EC 2.7.1.23
   dTTP + NAD+ → dTDP + H+ + NADP+  (cytosol)
   Genes: CGSSP4595_RS08080
   MetaNetX MNXR94325

3. Nicotinate-Nucleotide Diphosphorylase (Carboxylating), EC 2.4.2.19
   2 H+ + 5-Phospho-alpha-D-ribose 1-diphosphate + quinolinate(2-) → CO2 + Nicotinate D-ribonucleotide + Diphosphate  (cytosol)
   Genes: 497980.3.2004.peg
   Rhea 12736; KEGG R03348; MetaNetX MNXR101980

4. Nicotinate-Nucleotide Adenylyltransferase, EC 2.7.7.1, 2.7.7.18
   ATP + H+ + Nicotinate D-ribonucleotide → Deamino-NAD+ + Diphosphate  (cytosol)
   Genes: 497980.3.1722_4.peg
   Rhea 22863; KEGG R03005; MetaNetX MNXR101978

5. NAD synthase (nh3), EC 6.3.1.5, 6.3.5.1
   ATP + Deamino-NAD+ + Ammonium → AMP + H+ + NAD+ + Diphosphate  (cytosol)
   Genes: 497980.3.1362.peg
   Rhea 21191; KEGG R00189; MetaNetX MNXR101897

6. Nicotinate-nucleotide dimethylbenzimidazole phosphoribosyltransferase, EC 2.4.2.21
   5,6-Dimethylbenzimidazole + Nicotinate D-ribonucleotide → N1-(5-Phospho-alpha-D-ribosyl)-5,6-dimethylbenzimidazole + H+ + Nicotinate  (cytosol)
   MetaNetX MNXR3837

7. NAPRTase, EC 2.4.2.11
   H+ + Nicotinate + 5-Phospho-alpha-D-ribose 1-diphosphate → Nicotinate D-ribonucleotide + Diphosphate  (cytosol)
   Genes: CGSSP4595_RS09785
   MetaNetX MNXR101910

8. nucleotide phosphatase, EC 2.4.2.1
   H+ + Nicotinate + alpha-D-Ribose 1-phosphate ⇌ Nicotinate D-ribonucleoside + phosphate  (cytosol)
   Genes: CGSSP4595_RS06810 or CGSSP4595_RS06790
   MetaNetX MNXR3856

9. NADH peroxidase
   Hydrogen peroxide + H+ + NADH → 2 H2O + NAD+  (cytosol)
   Genes: CGSSP4595_RS10015

10. Purine-Nucleoside Phosphorylase, EC 2.4.2.-, 2.4.2.1
   phosphate + N-Ribosylnicotinamide ⇌ H+ + Nicotinamide + alpha-D-Ribose 1-phosphate  (cytosol)
   Genes: (CGSSP4595_RS06790 or CGSSP4595_RS06810) or CGSSP4595_RS06790
   KEGG R02294; MetaNetX MNXR103048

11. nicotinamidase, EC 3.5.1.19
   H2O + Nicotinamide → Nicotinate + Ammonium  (cytosol)
   Genes: CGSSP4595_RS10780
   MetaNetX MNXR83458